Pathway: Arginine biosynthesis - Mycobacterium tuberculosis BT2
KEGG pathway mtuu00220
Organism: Mycobacterium tuberculosis BT2 (Prokaryotes > Bacteria > Actinomycetota > Mycobacterium)
Genes are placed on KEGG's reference pathway by orthology. The organism may not use every step.
Class: Metabolism > Amino acid metabolism

Ornithine-ammonia cycle (module M00978, complete in this genome)
1) Ammonia => L-Glutamine. ATP + L-Glutamate + Ammonia <=> ADP + Orthophosphate + L-Glutamine (R00253, EC 6.3.1.2). Catalysed by glutamine synthetase: glnA1 (HKBT2_2343), glnA2 (HKBT2_2345), glnA3 (HKBT2_1975), glnA4 (HKBT2_3010).
2) L-Glutamine => Carbamoyl phosphate. 2 ATP + L-Glutamine + HCO3- + H2O <=> 2 ADP + Orthophosphate + L-Glutamate + Carbamoyl phosphate (R00575, EC 6.3.5.5). Catalysed by carbamoyl-phosphate synthase large subunit: carB (HKBT2_1480); carbamoyl-phosphate synthase small subunit: carA (HKBT2_1479).
3) Carbamoyl phosphate => L-Citrulline. Carbamoyl phosphate + L-Ornithine <=> Orthophosphate + L-Citrulline (R01398, EC 2.1.3.3). Catalysed by ornithine carbamoyltransferase: argF (HKBT2_1753).
4) L-Citrulline => N-(L-Arginino)succinate. ATP + L-Citrulline + L-Aspartate <=> AMP + Diphosphate + N-(L-Arginino)succinate (R01954, EC 6.3.4.5). Catalysed by argininosuccinate synthase: argG (HKBT2_1755).
5) N-(L-Arginino)succinate => L-Arginine. N-(L-Arginino)succinate <=> Fumarate + L-Arginine (R01086, EC 4.3.2.1). Catalysed by argininosuccinate lyase: argH (HKBT2_1756).
6) L-Arginine => CO2 + Ammonia. L-Arginine + 2 H2O <=> L-Ornithine + CO2 + 2 Ammonia (R13308, EC 3.5.3.27). Catalysed by arginine dihydrolase: HKBT2_2451.

Ornithine biosynthesis, glutamate => ornithine (module M00028, complete in this genome)
1) L-Glutamate => N-Acetyl-L-glutamate. Acetyl-CoA + L-Glutamate <=> CoA + N-Acetyl-L-glutamate (R00259, EC 2.3.1.1). Catalysed by amino-acid N-acetyltransferase: HKBT2_2894; glutamate N-acetyltransferase / amino-acid N-acetyltransferase: argJ (HKBT2_1750); N-acetylglutamate synthase: HKBT2_0445.
2) N-Acetyl-L-glutamate => N-Acetyl-L-glutamate 5-phosphate. ATP + N-Acetyl-L-glutamate <=> ADP + N-Acetyl-L-glutamate 5-phosphate (R02649, EC 2.7.2.8). Catalysed by acetylglutamate kinase: argB (HKBT2_1751).
3) N-Acetyl-L-glutamate 5-phosphate => N-Acetyl-L-glutamate 5-semialdehyde. N-Acetyl-L-glutamate 5-semialdehyde + Orthophosphate + NADP+ <=> N-Acetyl-L-glutamate 5-phosphate + NADPH + H+ (R03443, EC 1.2.1.38). Catalysed by N-acetyl-gamma-glutamyl-phosphate reductase: argC (HKBT2_1749).
4) N-Acetyl-L-glutamate 5-semialdehyde => N-Acetylornithine. N-Acetylornithine + 2-Oxoglutarate <=> N-Acetyl-L-glutamate 5-semialdehyde + L-Glutamate (R02283, EC 2.6.1.11). Catalysed by acetylornithine/N-succinyldiaminopimelate aminotransferase: argD (HKBT2_1752).
5) N-Acetylornithine <=> L-Ornithine. N-Acetylornithine + L-Glutamate <=> L-Ornithine + N-Acetyl-L-glutamate (R02282, EC 2.3.1.35). Catalysed by glutamate N-acetyltransferase / amino-acid N-acetyltransferase: argJ.

Further reactions
  L-Glutamate <=> Ammonia. L-Glutamate + NAD+ + H2O <=> 2-Oxoglutarate + Ammonia + NADH + H+ (R00243, EC 1.4.1.2). Catalysed by glutamate dehydrogenase: gdh (HKBT2_2618).
  L-Arginine <=> L-Citrulline. L-Arginine + H2O <=> L-Citrulline + Ammonia (R00552, EC 3.5.3.6). Catalysed by arginine deiminase: arcA (HKBT2_1058).
  L-Glutamine => Ammonia. L-Glutamine + H2O <=> L-Glutamate + Ammonia (R00256, EC 3.5.1.2, 6.3.5.5). Catalysed by carbamoyl-phosphate synthase large subunit: carB; carbamoyl-phosphate synthase small subunit: carA; phosphoribosylformylglycinamidine synthase subunit PurQ / glutaminase: purG (HKBT2_0830).
  Urea => Ammonia + HCO3-. Urea + 2 H2O <=> HCO3- + 2 Ammonia (R13420, EC 3.5.1.5). Catalysed by urease subunit alpha: ureC (HKBT2_1947); urease subunit beta: ureB (HKBT2_1946); urease subunit gamma: ureA (HKBT2_1945).
  2-Oxoglutarate => L-Glutamate. L-Alanine + 2-Oxoglutarate <=> Pyruvate + L-Glutamate (R00258, EC 2.6.1.2). Catalysed by alanine-synthesizing transaminase: aspC (HKBT2_0353).

Modules complete in this genome
  Ornithine biosynthesis, glutamate => ornithine (M00028)
  Arginine biosynthesis, ornithine => arginine (M00844)
  Ornithine-ammonia cycle (M00978)
